Amino Acid Metabolism in an organism or community that the file does not name
Subsystem of LactisFULLWOGlycolysis (SystemsBioinformatics/ecmtool), a genome-scale metabolic model of an organism or community that the file does not name. It holds 26 reactions and 15 genes.
The model file names no subsystems; reactions are grouped by the subsystem or pathway that their identifiers have in BiGG, VMH, KEGG or MetaCyc, so a group may be only a fragment of its pathway.

1. Acetyldiaminopimelate transaminase
   2-Oxoglutarate + N6 Acetyl LL 2 6 diaminoheptanedioate + H+ ⇌ N Acetyl L 2 amino 6 oxopimelate + L-Glutamate  (cytosol)

2. Aspartate transaminase
   4-Hydroxy-L-glutamate + 2-Oxoglutarate ⇌ D 4 Hydroxy 2 oxoglutarate + L-Glutamate  (cytosol)
   Genes: LLMG_RS10105 Closed in the default model.

3. Tyrosine transaminase, EC 2.6.1.57, 2.6.1.5, 2.6.1.9, 2.6.1.1
   2-Oxoglutarate + L-Tyrosine ⇌ 3-(4-Hydroxyphenyl)pyruvate + L-Glutamate  (cytosol)
   Genes: LLMG_RS06585

4. Tyrosine transaminase, EC 2.6.1.57, 2.6.1.5, 2.6.1.9, 2.6.1.1
   2-Oxoglutarate + L-Tyrosine ⇌ 3-(4-Hydroxyphenyl)pyruvate + L-Glutamate  (cytosol)
   Genes: LLMG_RS00370 or LLMG_RS10105

5. Aspartate transaminase
   2-Oxoglutarate + L-Cysteine + H+ ⇌ L-Glutamate + Mercaptopyruvate  (cytosol)
   Genes: LLMG_RS10105 Closed in the default model.

6. Phenylalanine transaminase, EC 2.6.1.57, 2.6.1.5, 2.6.1.9, 2.6.1.1
   2-Oxoglutarate + L-Phenylalanine ⇌ L-Glutamate + Phenylpyruvate  (cytosol)
   Genes: LLMG_RS00370 or LLMG_RS10105

7. Phenylpyruvate oxidation chemical
   O2 + Phenylpyruvate → Benzaldehyde + H+ + Oxalate  (cytosol) Closed in the default model.

8. 2 methylbutanal dehydrogenase acid forming
   2 methylbutyraldehyde + H2O + NAD+ ⇌ 2 methyl butanoic acid + 2 H+ + NADH  (cytosol)

9. 2 methylbutanoic acid transport H symport
   2 methyl butanoic acid [cytosol] + H+ [cytosol] ⇌ 2 methyl butanoic acid [extracellular space] + H+ [extracellular space]

10. Aspartyl tRNA synthetase
   L-Aspartate + ATP + TRNA(Asp) → AMP + L-Aspartyl-tRNA(Asp) + H+ + Diphosphate  (cytosol)
   Genes: LLMG_RS11115

11. L alanine reversible transport via proton symport
   L-Alanine [extracellular space] + H+ [extracellular space] ⇌ L-Alanine [cytosol] + H+ [cytosol]
   Genes: LLMG_RS01925 or LLMG_RS01930

12. Leucyl tRNA synthetase
   ATP + L-Leucine + TRNA(Leu) → AMP + H+ + L-Leucyl-tRNA(Leu) + Diphosphate  (cytosol)
   Genes: LLMG_RS08750

13. 2 oxobutanoyl coa phosphotransacetylation
   2-Methylbutanoyl-CoA + Phosphate → 2 methylbutanoyl p + CoA  (cytosol)
   Genes: LLMG_RS03945 Closed in the default model.

14. 2 methylbutanoyl p acyl kinase
   2 methylbutanoyl p + ADP → 2 methyl butanoic acid + ATP  (cytosol)
   Genes: LLMG_RS11480 or LLMG_RS11485 Closed in the default model.

15. Isovaleryl coa phosphotransacetylation
   Isovaleryl-CoA + Phosphate → CoA + Isovaleryl phosphate  (cytosol)
   Genes: LLMG_RS03945 Closed in the default model.

16. Isovaleryl p acyl kinase
   ADP + Isovaleryl phosphate → 3 methylbutanoic acid + ATP  (cytosol)
   Genes: LLMG_RS11480 or LLMG_RS11485 Closed in the default model.

17. Isobutyryl phosphotransacetylase
   Isobutyryl-CoA + Phosphate → CoA + Isobutyryl phosphate  (cytosol)
   Genes: LLMG_RS03945 Closed in the default model.

18. Isobutyryl p acyl kinase
   ADP + Isobutyryl phosphate → 2 methylpropanoic acid + ATP  (cytosol)
   Genes: LLMG_RS11480 or LLMG_RS11485 Closed in the default model.

19. 2 methylpropanoic acid transport H symport
   2 methylpropanoic acid [cytosol] + H+ [cytosol] ⇌ 2 methylpropanoic acid [extracellular space] + H+ [extracellular space] Closed in the default model.

20. 2 hydroxy 3 methylbutanoate dehydrogenase
   3-Methyl-2-oxobutanoate + H+ + NADH ⇌ 2 hydroxy 3 methyl butanoate + NAD+  (cytosol)
   Genes: LLMG_RS05745

21. 2 hydroxy 3 methylpentanoate dehydrogenase
   (S)-3-Methyl-2-oxopentanoate + H+ + NADH ⇌ 2 hydroxy 3 methyl pentanoate + NAD+  (cytosol)
   Genes: LLMG_RS05745

22. L 2 hydroxyisocaproate dehydrogenase
   4-Methyl-2-oxopentanoate + H+ + NADH ⇌ L 2 hydroxyisocaproate + NAD+  (cytosol)
   Genes: LLMG_RS05745

23. Threonyl tRNA synthetase
   ATP + L-Threonine + TRNA(Thr) → AMP + H+ + Diphosphate + L-Threonyl-tRNA(Thr)  (cytosol)
   Genes: LLMG_RS10900

24. Tryptophanyl tRNA synthetase
   ATP + TRNA(Trp) + L-Tryptophan → AMP + H+ + Diphosphate + L-Tryptophanyl-tRNA(Trp)  (cytosol)
   Genes: LLMG_RS00430

25. Tyrosyl tRNA synthetase
   ATP + TRNA(Tyr) + L-Tyrosine → AMP + H+ + Diphosphate + L-Tyrosyl-tRNA(Tyr)  (cytosol)
   Genes: LLMG_RS02055

26. Valyl tRNA synthetase
   ATP + TRNA(Val) + L-Valine → AMP + H+ + Diphosphate + L-Valyl-tRNA(Val)  (cytosol)
   Genes: LLMG_RS12325

Genes: LLMG_RS11480, LLMG_RS11485, LLMG_RS11115, LLMG_RS10105, LLMG_RS01925, LLMG_RS01930, LLMG_RS08750, LLMG_RS03945, LLMG_RS05745, LLMG_RS06585, LLMG_RS10900, LLMG_RS00430, LLMG_RS02055, LLMG_RS12325, LLMG_RS00370